Benzoate degradation in Legionella pneumophila str. Corby
Subsystem of 400673.7 (emmamglass/PATHGENN), a genome-scale metabolic model of Legionella pneumophila str. Corby. It holds 6 reactions and 9 genes.
The model file names no subsystems; reactions are grouped by the subsystem or pathway that their identifiers have in BiGG, VMH, KEGG or MetaCyc, so a group may be only a fragment of its pathway.
The model names genes by KEGG entries, such as lpc:LPC_0768. These are probably homologs, not this organism's own genes.

1. 3-hydroxypimeloyl-CoA:NAD+ oxidoreductase (rxn03617_c), EC 1.1.1.259
   3-Hydroxypimelyl-CoA + NAD ⇌ 3-Ketopimelyl-CoA + NADH + H+  (cytosol)
   Genes: lpc:LPC_0768 or lpc:LPC_1023

2. dicarboxylate 3oxoacyl-coa thiolase (c7:0) (rxn03866_c), EC 2.3.1.-
   CoA + 3-Ketopimelyl-CoA ⇌ Glutaryl-CoA + Acetyl-CoA  (cytosol)
   Genes: lpn:lpg1353

3. 4-Carboxymuconolactone carboxy-lyase (rxn02483_c), EC 4.1.1.44
   4-Carboxymuconolactone + H+ → 3-oxoadipate-enol-lactone + CO2  (cytosol)
   Genes: ssy:SLG_31320 or fad:CDH04_06500

4. 4-Carboxymethylbut-3-en-4-olide enol-lactonohydrolase (rxn02144_c), EC 3.1.1.24
   3-oxoadipate-enol-lactone + H2O ⇌ 3-Oxoadipate + H+  (cytosol)
   Genes: bfz:BAU07_21705 or flu:CHH17_10350

5. 2-Pyrone-4,6-dicarboxylate lactonohydrolase (rxn02980_c), EC 3.1.1.57
   2-Pyrone-4,6-dicarboxylate + H2O ⇌ 4-Carboxy-2-hydroxyhexa-2,4-dienedioate + H+  (cytosol)
   Genes: trb:HB776_05165

6. (S)-3-Hydroxybutanoyl-CoA:NADP+ oxidoreductase (rxn34632_c), EC 1.1.1.157
   NADPH + H+ + Acetoacetyl-CoA ⇌ NADP + (S)-3-Hydroxybutyryl-CoA  (cytosol)
   Genes: lpc:LPC_1415